m9-EX_glc_e:7.44Context_Model (extrevaro/e-merlin): Nucleotide Salvage Pathway
Organism: Pseudomonas putida KT2440
78 reactions and 50 genes.
The model file names no subsystems; reactions are grouped by the subsystem or pathway that their identifiers have in BiGG, VMH, KEGG or MetaCyc, so a group may be only a fragment of its pathway.

reaction | equation | compartment | EC | gene rule | PMID
AMPN: AMP nucleosidase | AMP C10H12N5O7P + H2O → Adenine + Alpha-D-Ribose 5-phosphate | cytosol | 3.2.2.4 | PP_4779 | -
ADD: Adenine deaminase | Adenine + H2O + H+ → Hypoxanthine + Ammonium | cytosol | 3.5.4.2 | PP_0591 | -
HXAND: Hypoxanthine dehydrogenase | H2O + Hypoxanthine + NAD+ → H+ + NADH + Xanthine | cytosol | 1.17.1.4 | PP_4278 and PP_4279 | -
XAND: Xanthine dehydrogenase | H2O + NAD+ + Xanthine → H+ + NADH + Urate C5H4N4O3 | cytosol | 1.17.1.4 | PP_4278 and PP_4279 | -
XPPT: Xanthine phosphoribosyltransferase | 5-Phospho-alpha-D-ribose 1-diphosphate + Xanthine → Diphosphate + Xanthosine 5'-phosphate | cytosol | 2.4.2.22, 2.4.2.8 | PP_0747 or PP_5256 | -
HXPRT: Hypoxanthine phosphoribosyltransferase (Hypoxanthine) | Hypoxanthine + 5-Phospho-alpha-D-ribose 1-diphosphate → IMP C10H11N4O8P + Diphosphate | cytosol | 2.4.2.8 | PP_0747 | -
ADPT: Adenine phosphoribosyltransferase | Adenine + 5-Phospho-alpha-D-ribose 1-diphosphate → AMP C10H12N5O7P + Diphosphate | cytosol | 2.4.2.7, 2.4.2.8 | PP_4266 | -
AP4AS: Ap4A synthetase | 2 ATP C10H12N5O13P3 + H+ → P1,P4-Bis(5'-adenosyl) tetraphosphate + Diphosphate | cytosol | 2.7.7 | PP_1496 or PP_3279 | -
AP4AH: Ap4A hydrolase | P1,P4-Bis(5'-adenosyl) tetraphosphate + H2O → 2 ADP C10H12N5O10P2 + 2 H+ | cytosol | 3.6.1.41 | PP_0399 | -
CSND: Cytosine deaminase | Cytosine + H2O + H+ → Ammonium + Uracil | cytosol | 3.5.4.1 | PP_3189 | -
PYNP2r: Pyrimidine-nucleoside phosphorylase (uracil) | Phosphate + Uridine ⇌ Alpha-D-Ribose 1-phosphate + Uracil | cytosol | 2.4.2.2, 2.4.2.3 | - | -
UPPRT: Uracil phosphoribosyltransferase | 5-Phospho-alpha-D-ribose 1-diphosphate + Uracil → Diphosphate + UMP C9H11N2O9P | cytosol | 2.4.2.9 | PP_0746 or PP_4997 | -
NTD2: 5'-nucleotidase (UMP) | H2O + UMP C9H11N2O9P → Phosphate + Uridine | cytosol | 3.1.3.5 | PP_1620 | -
UMPK: UMP kinase | ATP C10H12N5O13P3 + UMP C9H11N2O9P ⇌ ADP C10H12N5O10P2 + UDP C9H11N2O12P2 | cytosol | 2.7.4.14, 2.7.4.22, 2.7.4.4 | PP_1593 or PP_1771 | -
NDPK2: Nucleoside-diphosphate kinase (ATP:UDP) | ATP C10H12N5O13P3 + UDP C9H11N2O12P2 ⇌ ADP C10H12N5O10P2 + UTP C9H11N2O15P3 | cytosol | 2.7.4.6 | PP_0849 or PP_1506 | -
NTPP8: Nucleoside triphosphate pyrophosphorylase (utp) | H2O + UTP C9H11N2O15P3 → H+ + Diphosphate + UMP C9H11N2O9P | cytosol | 3.6.1.8, 3.6.1.9 | PP_0936 or PP_1657 | -
RNDR4: Ribonucleoside-diphosphate reductase (UDP) | Reduced thioredoxin + UDP C9H11N2O12P2 → DUDP C9H11N2O11P2 + H2O + Oxidized thioredoxin | cytosol | 1.17.4.1 | (PP_0510 and PP_1177 and PP_1179) or (PP_1177 and PP_1179 and PP_5069) or (PP_1177 and PP_1179 and PP_5215) | -
NDPK6: Nucleoside-diphosphate kinase (ATP:dUDP) | ATP C10H12N5O13P3 + DUDP C9H11N2O11P2 ⇌ ADP C10H12N5O10P2 + DUTP C9H11N2O14P3 | cytosol | 2.7.4.6 | PP_0849 or PP_1506 | -
DUTPDP: DUTP diphosphatase | DUTP C9H11N2O14P3 + H2O → DUMP C9H11N2O8P + H+ + Diphosphate | cytosol | 3.6.1.-, 3.6.1.23, 3.6.1.9 | PP_5286 | -
TMDS: Thymidylate synthase | DUMP C9H11N2O8P + 5,10-Methylenetetrahydrofolate → 7,8-Dihydrofolate + DTMP C10H13N2O8P | cytosol | 2.1.1.45 | PP_5141 | -
DTMPK: DTMP kinase | ATP C10H12N5O13P3 + DTMP C10H13N2O8P ⇌ ADP C10H12N5O10P2 + DTDP C10H13N2O11P2 | cytosol | 2.7.4.12, 2.7.4.13, 2.7.4.9 | - | -
NDPK4: Nucleoside-diphosphate kinase (ATP:dTDP) | ATP C10H12N5O13P3 + DTDP C10H13N2O11P2 ⇌ ADP C10H12N5O10P2 + DTTP C10H13N2O14P3 | cytosol | 2.7.4.6 | PP_0849 or PP_1506 | -
NTPP7: Nucleoside triphosphate pyrophosphorylase (dttp) | DTTP C10H13N2O14P3 + H2O → DTMP C10H13N2O8P + H+ + Diphosphate | cytosol | 3.6.1.19, 3.6.1.9 | PP_0936 or PP_1657 | -
URIDK2r: Uridylate kinase (dUMP) | ATP C10H12N5O13P3 + DUMP C9H11N2O8P ⇌ ADP C10H12N5O10P2 + DUDP C9H11N2O11P2 | cytosol | 2.7.4.13, 2.7.4.4, 2.7.4.9 | PP_1593 | -
GUACYC: Guanylate cyclase | GTP C10H12N5O14P3 → 3',5'-Cyclic GMP + Diphosphate | cytosol | 4.6.1.1, 4.6.1.2 | PP_0129 or PP_0165 or PP_1494 or PP_3581 or PP_4405 or PP_4670 | -
PDE4: 3',5'-cyclic-nucleotide phosphodiesterase | 3',5'-Cyclic GMP + H2O → GMP C10H12N5O8P + H+ | cytosol | 3.1.4.17, 3.1.4.35 | PP_0914 or PP_1144 or PP_1761 or PP_3435 | -
GK1: Guanylate kinase (GMP:ATP) | ATP C10H12N5O13P3 + GMP C10H12N5O8P ⇌ ADP C10H12N5O10P2 + GDP C10H12N5O11P2 | cytosol | 2.7.4.8 | PP_5296 | -
GUAPRT: Guanine phosphoribosyltransferase | Guanine + 5-Phospho-alpha-D-ribose 1-diphosphate → GMP C10H12N5O8P + Diphosphate | cytosol | 2.4.2.22, 2.4.2.7, 2.4.2.8 | PP_0747 | -
NDPK1: Nucleoside-diphosphate kinase (ATP:GDP) | ATP C10H12N5O13P3 + GDP C10H12N5O11P2 ⇌ ADP C10H12N5O10P2 + GTP C10H12N5O14P3 | cytosol | 2.7.4.6 | PP_0849 or PP_1506 | -
NNATr: Nicotinate-nucleotide adenylyltransferase | ATP C10H12N5O13P3 + H+ + Nicotinate D-ribonucleotide ⇌ Deamino-NAD+ + Diphosphate | cytosol | 2.7.7.1, 2.7.7.18 | PP_4810 | -
NTD10pp: 5'-nucleotidase (XMP) | H2O + Xanthosine 5'-phosphate → Phosphate + Xanthosine | periplasm | 3.1.3.5 | PP_1414 | -
NTD11pp: 5'-nucleotidase (IMP) | H2O + IMP C10H11N4O8P → Inosine + Phosphate | periplasm | 3.1.3.5, 3.1.3.99 | PP_1414 | -
NTD12pp: 5'-nucleotidase (dIMP) (periplasm) | DIMP C10H12N4O7P + H2O → Deoxyinosine + Phosphate | periplasm | - | PP_1414 | -
NTD1pp: 5'-nucleotidase (dUMP) | DUMP C9H11N2O8P + H2O → Deoxyuridine + Phosphate | periplasm | 3.1.3.5, 3.1.3.89 | PP_1414 | -
NTD2pp: 5'-nucleotidase (UMP) | H2O + UMP C9H11N2O9P → Phosphate + Uridine | periplasm | 3.1.3.5 | PP_1414 | -
NTD3pp: 5'-nucleotidase (dCMP) | DCMP C9H12N3O7P + H2O → Deoxycytidine + Phosphate | periplasm | 3.1.3.5, 3.1.3.89 | PP_1414 | -
NTD4pp: 5'-nucleotidase (CMP) | CMP C9H12N3O8P + H2O → Cytidine + Phosphate | periplasm | 3.1.3.5, 3.1.3.91 | PP_1414 | -
NTD5pp: 5'-nucleotidase (dTMP) | DTMP C10H13N2O8P + H2O → Phosphate + Thymidine C10H14N2O5 | periplasm | 3.1.3.35, 3.1.3.5, 3.1.3.89 | PP_1414 | -
NTD6pp: 5'-nucleotidase (dAMP) | DAMP C10H12N5O6P + H2O → Deoxyadenosine + Phosphate | periplasm | 3.1.3.5, 3.1.3.89 | PP_1414 | -
NTD7pp: 5'-nucleotidase (AMP) | AMP C10H12N5O7P + H2O → Adenosine + Phosphate | periplasm | 3.1.3.5 | PP_1414 | -
NTD8pp: 5'-nucleotidase (dGMP) | DGMP C10H12N5O7P + H2O → Deoxyguanosine + Phosphate | periplasm | 3.1.3.5, 3.1.3.89 | PP_1414 | -
NTD9pp: 5'-nucleotidase (GMP) | GMP C10H12N5O8P + H2O → Guanosine + Phosphate | periplasm | 3.1.3.5 | PP_1414 | -
NTP10: Nucleoside-triphosphatase (ITP) | H2O + ITP C10H11N4O14P3 → H+ + IDP C10H11N4O11P2 + Phosphate | cytosol | 3.6.1, 3.6.1.5 | PP_4903 | -
ADK4: Adentylate kinase (ITP) | AMP C10H12N5O7P + ITP C10H11N4O14P3 ⇌ ADP C10H12N5O10P2 + IDP C10H11N4O11P2 | cytosol | - | PP_1506 | -
NTP3: Nucleoside-triphosphatase (GTP) | GTP C10H12N5O14P3 + H2O → GDP C10H12N5O11P2 + H+ + Phosphate | cytosol | 3.6.1.15, 3.6.1.5, 3.6.5.1 | PP_4639 or PP_4893 or PP_4903 | -
NTPP10: Nucleoside triphosphate pyrophosphorylase (ditp) | DITP(4-) + H2O → DIMP C10H12N4O7P + H+ + Diphosphate | cytosol | 3.6.1.-, 3.6.1.66 | PP_5100 | -
NTPP11: Nucleoside triphosphate pyrophosphorylase (xtp) | H2O + XTP → H+ + Diphosphate + Xanthosine 5'-phosphate | cytosol | 3.6.1.-, 3.6.1.66 | PP_5100 | -
NTPP2: Nucleoside triphosphate pyrophosphorylase (gtp) | GTP C10H12N5O14P3 + H2O → GMP C10H12N5O8P + H+ + Diphosphate | cytosol | 3.6.1.-, 3.6.1.8, 3.6.1.9 | PP_1657 | -
NTPP6: Nucleoside triphosphate pyrophosphorylase (atp) | ATP C10H12N5O13P3 + H2O → AMP C10H12N5O7P + H+ + Diphosphate | cytosol | 3.6.1.8, 3.6.1.9 | PP_1657 | -
NTPP9: Nucleoside triphosphate pyrophosphorylase (itp) | H2O + ITP C10H11N4O14P3 → H+ + IMP C10H11N4O8P + Diphosphate | cytosol | 3.6.1.-, 3.6.1.8, 3.6.1.9 | PP_5100 | -
NTPTP2: Nucleoside triphosphate tripolyhydrolase | GTP C10H12N5O14P3 + H2O → Guanosine + Inorganic triphosphate | cytosol | - | PP_2102 | -
RNDR1: Ribonucleoside-diphosphate reductase (ADP) | ADP C10H12N5O10P2 + Reduced thioredoxin → DADP C10H12N5O9P2 + H2O + Oxidized thioredoxin | cytosol | 1.17.4.1 | (PP_0510 and PP_1177 and PP_1179) or (PP_1177 and PP_1179 and PP_5069) or (PP_1177 and PP_1179 and PP_5215) | -
NDPK8: Nucleoside-diphosphate kinase (ATP:dADP) | ATP C10H12N5O13P3 + DADP C10H12N5O9P2 ⇌ ADP C10H12N5O10P2 + DATP C10H12N5O12P3 | cytosol | 2.7.4.6 | PP_0849 or PP_1506 | -
NTPP5: Nucleoside triphosphate pyrophosphorylase (datp) | DATP C10H12N5O12P3 + H2O → DAMP C10H12N5O6P + H+ + Diphosphate | cytosol | 3.6.1.19, 3.6.1.9 | PP_1657 | -
DADK: Deoxyadenylate kinase | ATP C10H12N5O13P3 + DAMP C10H12N5O6P ⇌ ADP C10H12N5O10P2 + DADP C10H12N5O9P2 | cytosol | 2.7.4.11, 2.7.4.13, 2.7.4.3 | PP_1506 | -
RNDR2: Ribonucleoside-diphosphate reductase (GDP) | GDP C10H12N5O11P2 + Reduced thioredoxin → DGDP C10H12N5O10P2 + H2O + Oxidized thioredoxin | cytosol | 1.17.4.1 | (PP_0510 and PP_1177 and PP_1179) or (PP_1177 and PP_1179 and PP_5069) or (PP_1177 and PP_1179 and PP_5215) | -
NDPK5: Nucleoside-diphosphate kinase (ATP:dGDP) | ATP C10H12N5O13P3 + DGDP C10H12N5O10P2 ⇌ ADP C10H12N5O10P2 + DGTP C10H12N5O13P3 | cytosol | 2.7.4.6 | PP_0849 or PP_1506 | -
NTPP1: Nucleoside triphosphate pyrophosphorylase (dgtp) | DGTP C10H12N5O13P3 + H2O → DGMP C10H12N5O7P + H+ + Diphosphate | cytosol | 3.6.1.-, 3.6.1.19, 3.6.1.9 | PP_1657 | -
DGK1: Deoxyguanylate kinase (dGMP:ATP) | ATP C10H12N5O13P3 + DGMP C10H12N5O7P ⇌ ADP C10H12N5O10P2 + DGDP C10H12N5O10P2 | cytosol | 2.7.4.12, 2.7.4.13, 2.7.4.8 | PP_5296 | -
NTPTP1: Nucleoside triphosphate tripolyhydrolase | DGTP C10H12N5O13P3 + H2O → Deoxyguanosine + Inorganic triphosphate | cytosol | 3.1.5.1 | PP_2102 | -
XTSNH: Xanthosine hydrolase | H2O + Xanthosine → D-Ribose + Xanthine | cytosol | 3.2.2.1 | PP_2460 | -
ADA: Adenosine deaminase | Adenosine + H2O + H+ → Inosine + Ammonium | cytosol | 3.5.4.4 | PP_0591 | -
INSH: Inosine hydrolase | H2O + Inosine → Hypoxanthine + D-Ribose | cytosol | 3.2.2.1, 3.2.2.2, 3.2.2.8 | PP_2460 | -
ADK1: Adenylate kinase | AMP C10H12N5O7P + ATP C10H12N5O13P3 ⇌ 2 ADP C10H12N5O10P2 | cytosol | 2.7.4.3 | PP_1506 | -
ADK3: Adentylate kinase (GTP) | AMP C10H12N5O7P + GTP C10H12N5O14P3 ⇌ ADP C10H12N5O10P2 + GDP C10H12N5O11P2 | cytosol | 2.7.4.10, 2.7.4.4 | PP_1506 | -
ADNCYC: Adenylate cyclase | ATP C10H12N5O13P3 → CAMP C10H11N5O6P + Diphosphate | cytosol | 4.6.1.1 | PP_5222 | -
ADNK1: Adenosine kinase | Adenosine + ATP C10H12N5O13P3 → ADP C10H12N5O10P2 + AMP C10H12N5O7P + H+ | cytosol | 2.7.1.20, 2.7.1.74 | PP_1506 | -
ADPRDP: ADPribose diphosphatase | ADPribose C15H21N5O14P2 + H2O → AMP C10H12N5O7P + 2 H+ + Alpha-D-Ribose 5-phosphate | cytosol | 3.6.1.13 | PP_0260 or PP_4919 | -
DADA: Deoxyadenosine deaminase | Deoxyadenosine + H2O + H+ → Deoxyinosine + Ammonium | cytosol | 3.5.4.4 | PP_0591 | -
CYTK1: Cytidylate kinase (CMP) | ATP C10H12N5O13P3 + CMP C9H12N3O8P ⇌ ADP C10H12N5O10P2 + CDP C9H12N3O11P2 | cytosol | 2.7.4.14, 2.7.4.25 | PP_1771 | -
NDPK3: Nucleoside-diphosphate kinase (ATP:CDP) | ATP C10H12N5O13P3 + CDP C9H12N3O11P2 ⇌ ADP C10H12N5O10P2 + CTP C9H12N3O14P3 | cytosol | 2.7.4.6 | PP_0849 or PP_1506 | -
NTP5: Nucleoside-triphosphatase (CTP) | CTP C9H12N3O14P3 + H2O → CDP C9H12N3O11P2 + H+ + Phosphate | cytosol | 3.6.1.15, 3.6.1.5 | PP_4903 | -
RNDR3: Ribonucleoside-diphosphate reductase (CDP) | CDP C9H12N3O11P2 + Reduced thioredoxin → DCDP C9H12N3O10P2 + H2O + Oxidized thioredoxin | cytosol | 1.17.4.1 | (PP_0510 and PP_1177 and PP_1179) or (PP_1177 and PP_1179 and PP_5069) or (PP_1177 and PP_1179 and PP_5215) | -
CYTK2: Cytidylate kinase (dCMP) | ATP C10H12N5O13P3 + DCMP C9H12N3O7P ⇌ ADP C10H12N5O10P2 + DCDP C9H12N3O10P2 | cytosol | 2.7.4.13, 2.7.4.14, 2.7.4.25 | PP_1771 | -
NDPK7: Nucleoside-diphosphate kinase (ATP:dCDP) | ATP C10H12N5O13P3 + DCDP C9H12N3O10P2 ⇌ ADP C10H12N5O10P2 + DCTP C9H12N3O13P3 | cytosol | 2.7.4.6 | PP_0849 or PP_1506 | -
NTPP3: Nucleoside triphosphate pyrophosphorylase (dctp) | DCTP C9H12N3O13P3 + H2O → DCMP C9H12N3O7P + H+ + Diphosphate | cytosol | 3.6.1.12, 3.6.1.65, 3.6.1.9 | PP_1657 | -
DCTPD: DCTP deaminase | DCTP C9H12N3O13P3 + H2O + H+ → DUTP C9H11N2O14P3 + Ammonium | cytosol | 3.5.4.13 | PP_1100 | -
NTPP4: Nucleoside triphosphate pyrophosphorylase (ctp) | CTP C9H12N3O14P3 + H2O → CMP C9H12N3O8P + H+ + Diphosphate | cytosol | 3.6.1.65, 3.6.1.8, 3.6.1.9 | PP_1657 | -

Genes: PP_4779, PP_0399, PP_1496, PP_3279, PP_3189, PP_1771, PP_5296, PP_0129, PP_0165, PP_1494, PP_3581, PP_4405, PP_4670, PP_0747, PP_4278, PP_4279, PP_2460, PP_0849, PP_1506, PP_4810, PP_1414, PP_1620, PP_4903, PP_4639, PP_4893, PP_1657, PP_5100, PP_0936, PP_2102, PP_0914, PP_1144, PP_1761, PP_3435, PP_0510, PP_1177, PP_1179, PP_5069, PP_5215, PP_5141, PP_1593, PP_0746, PP_4997, PP_5256, PP_0591, PP_5222, PP_0260, PP_4919, PP_4266, PP_1100, PP_5286